Aromatic Compounds Degradation, B Ketoadipate pathway in an organism or community that the file does not name
Subsystem of H_parainfluenzae (behzadk/ParaGEM), a genome-scale metabolic model of an organism or community that the file does not name. It holds 5 reactions and 1 gene.
The model file names no subsystems; reactions are grouped by the subsystem or pathway that their identifiers have in BiGG, VMH, KEGG or MetaCyc, so a group may be only a fragment of its pathway.

1. Vanillateoxygen oxidoreductase  demethylating (VNTDM), EC 1.14.13.82
   H+ + NADH + O2 + Vanillate → Formaldehyde + H2O + NAD+ + 3,4-Dihydroxybenzoate  (cytosol)

2. Protocatechuate 3 4 dioxygenase (PCADYOX), EC 1.13.11.3
   O2 + 3,4-Dihydroxybenzoate → 2 H+ + Cis,cis-Butadiene-1,2,4-tricarboxylate  (cytosol)

3. MUCCY kt (MUCCY_kt), EC 5.5.1.2
   H+ + Cis,cis-Butadiene-1,2,4-tricarboxylate → 4-Carboxymuconolactone  (cytosol)

4. 4CMLCL kt (4CMLCL_kt), EC 4.1.1.44
   H+ + 4-Carboxymuconolactone → CO2 + 5-Oxo-4,5-dihydrofuran-2-acetate  (cytosol)

5. 3-oxoadipate enol-lactone hydrolase (OXOAEL), EC 3.1.1.24
   H2O + 5-Oxo-4,5-dihydrofuran-2-acetate → H+ + 3-Oxoadipate  (cytosol)
   Genes: EGC72367_1